D-Glutamine and D-glutamate metabolism in Flavobacterium johnsoniae (strain ATCC 17061 / DSM 2064 / UW101)
Subsystem of Path2Models BMID000000140637, a genome-scale metabolic model of Flavobacterium johnsoniae (strain ATCC 17061 / DSM 2064 / UW101). It holds 6 reactions and 20 genes.
The model assigns no subsystems; reactions are grouped by the KEGG pathway of their KEGG reaction, so a group may be only a fragment of its pathway. Arrows are two-way because the pipeline did not curate directions.

- H(+) + ADP + phosphate + UDP-N-acetylmuramoyl-L-alanyl-D-glutamate(4-) <-> UDP-N-acetylmuramoyl-L-alaninate(3-) + ATP + D-glutamate in the intracellular. UDP-N-acetylmuramoyl-L-alanine:D-glutamate ligase(ADP-forming) (EC 6.3.2.9), encoded by murD or MetaCyc_GIXN_1845_MONOMER.
- L-glutamate <-> D-glutamate in the intracellular. glutamate racemase (EC 5.1.1.3), encoded by murI or MetaCyc_GIXN_1720_MONOMER.
- H(+) + UDP-N-acetylmuramoyl-L-alaninate(3-) + ADP + phosphate <-> ATP + L-alanine zwitterion + UDP-N-acetyl-alpha-D-muramate in the intracellular. UDP-N-acetylmuramate:L-alanine ligase (ADP-forming) (EC 6.3.2.8), encoded by murC or MetaCyc_GIXN_1848_MONOMER.
- H2O + L-glutamine zwitterion <-> NH4(+) + L-glutamate in the intracellular. L-Glutamine amidohydrolase (EC 1.4.1.13, 1.4.7.1, 3.5.1.2, 3.5.1.38, 4.3.3.6, 6.3.5.4, 6.3.5.5), encoded by FJOH_RS12185 or FJOH_RS12195 or MetaCyc_GIXN_2217_MONOMER or MetaCyc_GIXN_2308_MONOMER or MetaCyc_GIXN_2309_MONOMER or MetaCyc_GIXN_2466_MONOMER or MetaCyc_GIXN_108_MONOMER or MetaCyc_GIXN_382_MONOMER or MetaCyc_GIXN_2218_MONOMER.
- H2O + NADP(+) + L-glutamate <-> H(+) + NH4(+) + 2-oxoglutarate + NADPH in the intracellular. L-Glutamate:NADP+ oxidoreductase (deaminating) (EC 1.4.1.13, 1.4.1.2, 1.4.1.3, 1.4.1.4), encoded by gdhA or FJOH_RS09055 or FJOH_RS11265 or FJOH_RS11825 or MetaCyc_GIXN_2217_MONOMER or MetaCyc_GIXN_729_MONOMER.
- H2O + NAD(+) + L-glutamate <-> H(+) + NADH(2-) + NH4(+) + 2-oxoglutarate in the intracellular. L-glutamate:NAD+ oxidoreductase (deaminating) (EC 1.4.1.2, 1.4.1.3, 1.4.1.4), encoded by gdhA or FJOH_RS09055 or FJOH_RS11265 or FJOH_RS11825.

Genes: gdhA, FJOH_RS09055, FJOH_RS11265, FJOH_RS11825, MetaCyc_GIXN_2217_MONOMER, MetaCyc_GIXN_729_MONOMER, murC, MetaCyc_GIXN_1848_MONOMER, murD, MetaCyc_GIXN_1845_MONOMER, murI, MetaCyc_GIXN_1720_MONOMER, FJOH_RS12185, FJOH_RS12195, MetaCyc_GIXN_2308_MONOMER, MetaCyc_GIXN_2309_MONOMER, MetaCyc_GIXN_2466_MONOMER, MetaCyc_GIXN_108_MONOMER, MetaCyc_GIXN_382_MONOMER, MetaCyc_GIXN_2218_MONOMER